Glycerolipid metabolism in Anaerofilum sp. An201
Subsystem of 1965588.0 (lanl/friendlyNets), a genome-scale metabolic model of Anaerofilum sp. An201. It holds 4 reactions and 4 genes.
The model file names no subsystems; reactions are grouped by the subsystem or pathway that their identifiers have in BiGG, VMH, KEGG or MetaCyc, so a group may be only a fragment of its pathway.

- NAD + Glycerol <-> Glycerone + NADH + H+ in the cytosol. glycerol:NAD+ 2-oxidoreductase (EC 1.1.1.6), encoded by WP_087293410.1.
- ATP + Glycerol -> ADP + H+ + Glycerol-3-phosphate in the cytosol. ATP:glycerol 3-phosphotransferase (EC 2.7.1.30), encoded by WP_087291444.1.
- NAD + Glycerol <-> NADH + H+ + D-Glyceraldehyde in the cytosol. Glycerol:NAD+ oxidoreductase (EC 1.1.1.-, 1.1.1.1, 1.1.1.21), encoded by WP_087291757.1.
- H2O + NAD + D-Glyceraldehyde -> NADH + 2 H+ + Glycerate in the cytosol. D-Glyceraldehyde:NAD+ oxidoreductase (EC 1.2.1.3), encoded by WP_087294987.1.

Genes: WP_087293410.1, WP_087291444.1, WP_087291757.1, WP_087294987.1